One subsystem of AGORA2 Escherichia coli KTE99, a genome-scale metabolic model of Escherichia coli KTE99, version 2.01: 24 reactions and 21 genes.

reaction | equation | compartment | EC | gene rule | PMID
S-Adenosyl-L-methionine:zymosterol C-methyltransferase | S-Adenosyl-L-methionine + zymosterol <=> S-Adenosyl-L-homocysteine + Fecosterol + H+ | cytosol | - | WP_000816232.1 or WI3_RS09130 | -
S-Adenosyl-L-methionine: Cycloartenol Methyltransferase | S-Adenosyl-L-methionine + Cycloartenol <=> 24-Methylenecycloartanol + S-Adenosyl-L-homocysteine + H+ | cytosol | - | WI3_RS09130 or WP_000816232.1 | -
S-Adenosyl-L-methionine:cytochrome-c-L-lysine N6-methyltransferase | Protein N6,N6-dimethyl-L-lysine + S-Adenosyl-L-methionine <=> Protein N6,N6,N6-trimethyl-L-lysine + S-Adenosyl-L-homocysteine | cytosol | - | WI3_RS12005 | -
S-Adenosyl-L-methionine:calmodulin-L-lysine N6-methyltransferase | S-Adenosyl-L-methionine + Calmodulin L-lysine <=> S-Adenosyl-L-homocysteine + Calmodulin N6-methyl-L-lysine + H+ | cytosol | - | WI3_RS12005 | -
S-adenosyl-L-methionine:16-methoxy-2,3-dihydro-3-hydroxytabersonine N-methyltransferase | 16-Methoxy-2,3-dihydro-3-hydroxytabersonine + S-Adenosyl-L-methionine <=> S-Adenosyl-L-homocysteine + Deacetoxyvindoline + H+ | cytosol | - | WP_000805462.1 or WI3_RS22140 | -
S-Adenosyl-L-methionine:5,7,4-trihydroxyflavone 4-O-methyltransferase | S-Adenosyl-L-methionine + Apigenin <=> Acacetin + S-Adenosyl-L-homocysteine + H+ | cytosol | - | WI3_RS15250 or WP_000098896.1 | -
hydroxycinnamoyl-CoA:anthocyanidin 3,5-diglucoside 5-O-glucoside-6-O-hydroxycinnamoyltransferase | Caffeoyl-CoA + Pelargonidin 3,5-di-beta-D-glucoside <=> CoA + H+ + Pelargonidin 3-glucoside 5-caffeoylglucoside | cytosol | - | WI3_RS03995 | -
hydroxycinnamoyl-CoA:anthocyanidin 3,5-diglucoside 5-O-glucoside-6-O-hydroxycinnamoyltransferase | Caffeoyl-CoA + Delphinidin 3,5-diglucoside <=> CoA + Delphinidin 3-glucoside 5-caffoyl-glucoside + H+ | cytosol | - | WI3_RS03995 | -
hydroxycinnamoyl-CoA:anthocyanidin 3,5-diglucoside 5-O-glucoside-6-O-hydroxycinnamoyltransferase | 4-coumaroyl-CoA(4-) + Pelargonidin 3,5-di-beta-D-glucoside <=> Pelargonidin 3-O-beta-D-glucoside 5-O-(6-coumaroyl-beta-D-glucoside) + CoA | cytosol | - | WI3_RS03995 | -
hydroxycinnamoyl-CoA:anthocyanidin 3,5-diglucoside 5-O-glucoside-6-O-hydroxycinnamoyltransferase | 4-coumaroyl-CoA(4-) + Delphinidin 3,5-diglucoside <=> Delphinidin 3-O-beta-D-glucoside 5-O-(6-coumaroyl-beta-D-glucoside) + CoA | cytosol | - | WI3_RS03995 | -
hydroxycinnamoyl-CoA:anthocyanidin 3,5-diglucoside 5-O-glucoside-6-O-hydroxycinnamoyltransferase | Caffeoyl-CoA + Cyanin <=> Cyanidin 3-glucoside 5-caffeoylglucoside + CoA + H+ | cytosol | - | WI3_RS03995 | -
hydroxycinnamoyl-CoA:anthocyanidin 3,5-diglucoside 5-O-glucoside-6-O-hydroxycinnamoyltransferase | 4-coumaroyl-CoA(4-) + Cyanin <=> Cyanidin 3-O-beta-D-glucoside 5-O-(6-coumaroyl-beta-D-glucoside) + CoA | cytosol | - | WI3_RS03995 | -
Kievitone-hydrate hydro-lyase | Kievitone hydrate <=> H2O + Kievitone | cytosol | - | WI3_RS16650 | -
4-Methylumbelliferyl-acetate acylhydrolase | 4-Methylumbelliferyl acetate + H2O <=> Acetate + H+ + Hymecromone | cytosol | - | WI3_RS20510 or WP_000801819.1 | -
Malonyl-CoA:anthranilate N-malonyltransferase | anthranilate + Malonyl-CoA <=> CoA + N-Malonylanthranilate | cytosol | - | WP_001186653.1 or WI3_RS21990 | -
(R)-mandelate:NAD+ 2-oxidoreductase | NAD+ + (R)-Mandelate <=> Benzoylformate + H+ + NADH | cytosol | - | WI3_RS05695 or WP_001289179.1 or WP_000799949.1 | -
quercetin:oxygen 2,3-oxidoreductase (decyclizing) | O2 + Quercetin <=> 2-Protocatechoylphloroglucinolcarboxylate + carbon monoxide | cytosol | - | WP_000639816.1 | -
(R)-(+)-Citronellal:NAD+ Oxidoreductase | H2O + NAD+ + (R)-(+)-Citronellal <=> Citronellate + 2 H+ + NADH | cytosol | - | WP_001289179.1 or WP_000799949.1 or WI3_RS05695 | -
(S)-(-)-Citronellal:NAD+ Oxidoreductase | H2O + NAD+ + (S)-3,7-Dimethyloct-6-enal <=> Citronellate + 2 H+ + NADH | cytosol | - | WI3_RS05695 or WP_000799949.1 or WP_001289179.1 | -
UDPglucose:trans-cinnamate beta-D-glucosyltransferase | trans-Cinnamate + UDPglucose <=> trans-Cinnamoyl beta-D-glucoside + UDP | cytosol | - | WP_001064033.1 | -
thiomorpholine-3-carboxylate:NADP+ 5,6-oxidoreductase | NADP+ + Thiomorpholine 3-carboxylate <=> 3,4-Dehydrothiomorpholine-3-carboxylate + H+ + NADPH | cytosol | - | WI3_RS18495 | -
thiomorpholine-3-carboxylate:NAD+ 5,6-oxidoreductase | NAD+ + Thiomorpholine 3-carboxylate <=> 3,4-Dehydrothiomorpholine-3-carboxylate + H+ + NADH | cytosol | - | WI3_RS18495 | -
violaxanthin-neoxanthin isomerase (epoxide-opening) | Violaxanthin <=> Neoxanthin | cytosol | - | WI3_RS19390 or WI3_RS22850 | -
violaxanthin-neoxanthin isomerase (epoxide-opening) | 9-cis-Neoxanthin <=> 9-cis-Violaxanthin | cytosol | - | WI3_RS22850 or WI3_RS19390 | -

Subsystem: Flavonoid, isoflavonoid, and polyphenol metabolism